483.52 (emmamglass/Bacterial_Pathogens_GENRE_Database): Phenylalanine, tyrosine and tryptophan biosynthesis
Organism: Neisseria cinerea
19 reactions and 22 genes.
The model file names no subsystems; reactions are grouped by the subsystem or pathway that their identifiers have in BiGG, VMH, KEGG or MetaCyc, so a group may be only a fragment of its pathway.
Gene identifiers with a prefix, such as bbay:A4V04_08065, appear to be sequence matches in KEGG and can belong to other species.

reaction | equation | compartment | EC | gene rule | PMID
rxn19253_c: L-Arogenate hydro-lyase (decarboxylating) | Pretyrosine + H+ -> L-Phenylalanine + H2O + CO2 | cytosol | 4.2.1.51, 4.2.1.91 | bbay:A4V04_08065 or ncz:NCTC10294_01251 or avi:Avi_0614 or dho:Dia5BBH33_14200 | -
rxn27110_c: Shikimate 5-Dehydrogenase | Shikimate + NADP <-> NADPH + H+ + 3-Dehydroshikimate | cytosol | 1.1.1.25, 1.1.1.282 | ptp:RCA23_c30470 or ncz:NCTC10294_00073 | -
rxn30580_c: 3-DEHYDROQUINATE-DEHYDRATASE-RXN | 5-Dehydroquinate <-> 3-Dehydroshikimate + H2O | cytosol | 4.2.1.10 | ncz:NCTC10294_00489 | -
rxn38710_c: ATP:shikimate 3-phosphotransferase | ATP + Shikimate <-> 3-phosphoshikimate + ADP + H+ | cytosol | 2.7.1.71 | ncz:NCTC10294_00145 | -
rxn33166_c: 3-Phosphoshikimate 1-Carboxyvinyltransferase | Phosphoenolpyruvate + 3-phosphoshikimate -> 5-O--1-Carboxyvinyl-3-phosphoshikimate + Phosphate | cytosol | 2.5.1.19 | ncz:NCTC10294_00499 | -
rxn32460_c: Chorismate Synthase | 5-O--1-Carboxyvinyl-3-phosphoshikimate -> Phosphate + Chorismate | cytosol | 4.2.3.5 | ncz:NCTC10294_01144 | -
rxn38043_c: ANS | L-Glutamine + Chorismate -> Anthranilate + Pyruvate + L-Glutamate + H+ | cytosol | 4.1.3.27 | ncz:NCTC10294_00790 or ncz:NCTC10294_00849 | -
rxn38274_c: ANPRT | Anthranilate + PRPP -> N-5-phosphoribosyl-anthranilate + PPi + H+ | cytosol | 2.4.2.18 | daa:AKL17_1428 or ncz:NCTC10294_00848 | -
rxn28082_c: Pra Isomerase | N-5-phosphoribosyl-anthranilate <-> 1-(2-carboxyphenylamino)-1-deoxyribulose 5-phosphate | cytosol | 5.3.1.24 | ncz:NCTC10294_00328 | -
rxn33706_c: 1-(2-Carboxyphenylamino)-1-deoxy-D-ribulose-5-phosphate | H+ + 1-(2-carboxyphenylamino)-1-deoxyribulose 5-phosphate -> H2O + CO2 + Indoleglycerol phosphate | cytosol | 4.1.1.48 | ncz:NCTC10294_01502 | -
rxn33281_c: (1S,2R)-1-C-(Indol-3-Yl)Glycerol 3-Phosphate D-Glyceraldehyde-3-Phosphate-Lyase | Indoleglycerol phosphate <-> Glyceraldehyde3-phosphate + indol | cytosol | 4.1.2.8, 4.2.1.20 | ncz:NCTC10294_00343 or ncz:NCTC10294_00311 | -
rxn30979_c: L-Serine hydro-lyase (adding indoleglycerol-phosphate) | L-Serine + indol -> L-Tryptophan + H2O | cytosol | 4.2.1.122, 4.2.1.20 | ncz:NCTC10294_00343 or ncz:NCTC10294_00311 | -
rxn32242_c: Chorismate Pyruvate-Lyase (Amino-Accepting; Anthranilate-Forming) | NH3 + Chorismate -> H2O + Pyruvate + H+ + Anthranilate | cytosol | 4.1.3.27 | ncz:NCTC10294_00790 or ncz:NCTC10294_00849 | -
rxn33299_c: Chorismate Mutase | Chorismate -> Prephenate | cytosol | 5.4.99.5 | ncz:NCTC10294_01251 | -
rxn33346_c: Prephenate Dehydratase | Prephenate + H+ -> Phenylpyruvate + H2O + CO2 | cytosol | 4.2.1.51, 4.2.1.91 | bbay:A4V04_08065 or ncz:NCTC10294_01251 or avi:Avi_0614 or dho:Dia5BBH33_14200 | -
rxn33078_c: Prephenate Dehydrogenase | NAD + Prephenate -> NADH + CO2 + p-hydroxyphenylpyruvate | cytosol | 1.3.1.12 | ncz:NCTC10294_01255 | -
rxn37694_c: L-arogenate:2-oxoglutarate aminotransferase | Oxaloacetate + Pretyrosine <-> L-Aspartate + Prephenate | cytosol | 2.6.1.57, 2.6.1.78 | ncz:NCTC10294_01142 | -
rxn38069_c: Dahpsyn-Rxn.N | D-Erythrose4-phosphate + H2O + Phosphoenolpyruvate -> DAHP + Phosphate | cytosol | 2.5.1.54, 4.1.2.15 | ncz:NCTC10294_01333 | -
rxn32559_c: 3-Dehydroquinate-Synthase-Rxn.D | DAHP -> Phosphate + 5-Dehydroquinate | cytosol | 4.2.3.4 | ncz:NCTC10294_00144 | -